One subsystem of Path2Models BMID000000142271, a genome-scale metabolic model of Bartonella vinsonii subsp. berkhoffii (strain Winnie): 18 reactions and 29 genes.
The model assigns no subsystems; reactions are grouped by the KEGG pathway of their KEGG reaction, so a group may be only a fragment of its pathway. Arrows are two-way because the pipeline did not curate directions.

1. Succinate:CoA ligase (ADP-forming), EC 6.2.1.4, 6.2.1.5
   ADP + phosphate + succinyl-CoA(5-) <-> CoA + succinate(2-) + ATP  (intracellular)
   Genes: BVwin_15100 or BVwin_15110

2. Succinate:(acceptor) oxidoreductase, EC 1.3.5.1, 1.3.99.1
   H(+) + succinate(2-) + FAD <-> H(+) + FADH2 + fumarate(2-)  (intracellular)
   Genes: BVwin_14290 or BVwin_14300 or BVwin_14310 or BVwin_14320

3. (S)-malate hydro-lyase (fumarate-forming), EC 4.2.1.2
   H2O + fumarate(2-) <-> (S)-malate  (intracellular)
   Genes: BVwin_12440

4. (S)-malate:NAD+ oxidoreductase, EC 1.1.1.299, 1.1.1.37, 1.1.1.38
   H(+) + NADH(2-) + oxaloacetate <-> NAD(+) + (S)-malate  (intracellular)
   Genes: BVwin_15120

5. succinyl-CoA:malate CoA-transferase, EC 2.8.3.-
   succinyl-CoA(5-) + (S)-malate <-> (S)-malyl-CoA + succinate(2-)  (intracellular)
   Genes: BVwin_15100 or BVwin_15110

6. isocitrate hydro-lyase (cis-aconitate-forming), EC 4.2.1.3
   H2O + cis-aconitate(3-) <-> isocitrate(3-)  (intracellular)
   Genes: BVwin_01040

7. Isocitrate:NADP+ oxidoreductase (decarboxylating), EC 1.1.1.42
   CO(2) + 2-oxoglutarate + NADPH <-> NADP(+) + isocitrate(3-)  (intracellular)
   Genes: BVwin_08810

8. 5,10-methylenetetrahydrofolate:NADP+ oxidoreductase, EC 1.5.1.5
   (6R)-5,10-methylenetetrahydrofolate + NADP(+) <-> (6R)-5,10-methenyltetrahydrofolate + NADPH  (intracellular)
   Genes: BVwin_02920

9. 5,10-Methenyltetrahydrofolate 5-hydrolase (decyclizing), EC 3.5.4.9, 6.3.4.3
   H2O + (6R)-5,10-methenyltetrahydrofolate <-> H(+) + 10-formyltetrahydrofolate(2-)  (intracellular)
   Genes: BVwin_02920

10. Formate:tetrahydrofolate ligase (ADP-forming), EC 3.5.4.9, 6.3.4.3
   ATP + formate + (6S)-5,6,7,8-tetrahydrofolate <-> 10-formyltetrahydrofolate(2-) + ADP + phosphate  (intracellular)
   Genes: BVwin_01210 or BVwin_08450 or BVwin_14460

11. citrate hydro-lyase (cis-aconitate-forming), EC 4.2.1.3, 4.2.1.4
   H2O + cis-aconitate(3-) <-> citrate  (intracellular)
   Genes: BVwin_01040

12. acetyl-CoA:oxaloacetate C-acetyltransferase [(pro-S)-carboxymethyl-forming, ADP-phosphorylating], EC 2.3.3.8, 4.1.3.6
   CoA + citrate + ATP <-> acetyl-CoA(4-) + oxaloacetate + ADP + phosphate  (intracellular)
   Genes: BVwin_03910

13. Acetate:CoA ligase (AMP-forming), EC 6.2.1.1
   diphosphate(3-) + AMP + acetyl-CoA(4-) <-> CoA + acetate + ATP  (intracellular)
   Genes: BVwin_13960

14. Acetyl-CoA:carbon-dioxide ligase (ADP-forming), EC 6.4.1.2
   H(+) + malonyl-CoA(5-) + ADP + phosphate <-> acetyl-CoA(4-) + ATP + bicarbonate  (intracellular)
   Genes: BVwin_00320 or BVwin_06710 or BVwin_06720 or BVwin_14920

15. pyruvate:ferredoxin 2-oxidoreductase (CoA-acetylating), EC 1.2.7.-, 1.2.7.1
   H(+) + CO(2) + reduced ferredoxin + acetyl-CoA(4-) <-> CoA + oxidized ferredoxin + pyruvate  (intracellular)
   Genes: BVwin_05140 or BVwin_05150 or BVwin_05160 or BVwin_05170 or BVwin_15070

16. 2-oxoglutarate:ferredoxin oxidoreductase (decarboxylating), EC 1.2.7.3
   2 H(+) + CO(2) + 2 reduced ferredoxin + succinyl-CoA(5-) <-> CoA + 2 oxidized ferredoxin + 2-oxoglutarate  (intracellular)
   Genes: BVwin_05170 or BVwin_15070 or BVwin_15080 or BVwin_15090

17. ATP:pyruvate,phosphate phosphotransferase, EC 2.7.9.1
   pyruvate + ATP + phosphate <-> H(+) + diphosphate(3-) + AMP + phosphoenolpyruvate  (intracellular)
   Genes: BVwin_03560

18. ATP:pyruvate,water phosphotransferase, EC 2.7.9.2
   H2O + pyruvate + ATP <-> 2 H(+) + AMP + phosphoenolpyruvate + phosphate  (intracellular)
   Genes: BVwin_13680

Subsystem: Carbon fixation pathways in prokaryotes